One subsystem of KBase model GCF_001941825.1, a genome-scale metabolic model of Massilia putida: 3 reactions and 17 genes.
The model file names no subsystems; reactions are grouped by the subsystem or pathway that their identifiers have in BiGG, VMH, KEGG or MetaCyc, so a group may be only a fragment of its pathway.

reaction | equation | compartment | EC | gene rule | PMID
ATP:glycerol 3-phosphotransferase | ATP + Glycerol <=> ADP + H+ + Glycerol-3-phosphate | cytosol | 2.7.1.30 | BVG12_RS24900 | -
Glycerol:NAD+ oxidoreductase | NAD + Glycerol <=> NADH + H+ + D-Glyceraldehyde | cytosol | 1.1.1.-, 1.1.1.1, 1.1.1.21 | BVG12_RS01510 and BVG12_RS01875 and BVG12_RS07200 and BVG12_RS19625 and BVG12_RS21510 | -
D-Glyceraldehyde:NAD+ oxidoreductase | H2O + NAD + D-Glyceraldehyde => NADH + 2 H+ + Glycerate | cytosol | 1.2.1.3 | BVG12_RS23500 and BVG12_RS01515 and BVG12_RS25335 and BVG12_RS17300 and BVG12_RS06795 and BVG12_RS01880 and BVG12_RS09620 and BVG12_RS00660 and BVG12_RS01700 and BVG12_RS23575 and BVG12_RS12340 | -

Genes: BVG12_RS24900, BVG12_RS01510, BVG12_RS01875, BVG12_RS07200, BVG12_RS19625, BVG12_RS21510, BVG12_RS23500, BVG12_RS01515, BVG12_RS25335, BVG12_RS17300, BVG12_RS06795, BVG12_RS01880, BVG12_RS09620, BVG12_RS00660, BVG12_RS01700, BVG12_RS23575, BVG12_RS12340

Subsystem: Glycerolipid metabolism